AGORA2 Escherichia coli MS 119 7: NAD metabolism
Organism: Escherichia coli MS 119 7
22 reactions and 28 genes.

1. L-aspartate oxidase (ASPO1), EC 1.4.3.16
   L-aspartate + Water + O2 => Hydrogen peroxide + Ammonium + Oxaloacetate  (cytosol)
   Genes: WP_001094504.1 or HMPREF9346_RS20760

2. L-aspartate oxidase (ASPO5), EC 1.4.3.16
   L-aspartate + Fumarate => proton + Iminoaspartate + Succinate  (cytosol)

3. quinolinate synthase (QULNS), EC 4.1.99.-
   Dihydroxyacetone phosphate + Iminoaspartate => 2 Water + hydrogenphosphate + quinolinate(2-)  (cytosol)
   Genes: 679206.4.2741.peg

4. Nicotinate-Nucleotide Diphosphorylase (Carboxylating) (NNDPR), EC 2.4.2.19
   2 proton + 5-Phospho-alpha-D-ribose 1-diphosphate + quinolinate(2-) => Carbon dioxide + Nicotinate D-ribonucleotide + Diphosphate  (cytosol)
   Genes: 679206.4.1658.peg

5. Nicotinate-Nucleotide Adenylyltransferase (NNATr), EC 2.7.7.1, 2.7.7.18
   ATP + proton + Nicotinate D-ribonucleotide => Deamino-NAD+ + Diphosphate  (cytosol)
   Genes: 679206.4.2822.peg

6. NAD synthase (nh3) (NADS1), EC 6.3.1.5, 6.3.5.1
   ATP + Deamino-NAD+ + Ammonium => AMP + proton + Nicotinamide adenine dinucleotide + Diphosphate  (cytosol)
   Genes: 679206.4.2987.peg

7. NAD Synthase (Glutamine-Hydrolysing) (NADS2), EC 6.3.5.1
   ATP + Deamino-NAD+ + L-glutamine + Water => AMP + L-glutamate + proton + Nicotinamide adenine dinucleotide + Diphosphate  (cytosol)
   Genes: WP_000970122.1

8. Deamino-NAD+ Nucleotidohydrolase (r0584), EC 3.6.1.9
   Deamino-NAD+ + Water <=> AMP + 2 proton + Nicotinate D-ribonucleotide  (cytosol)
   Genes: WP_000708996.1

9. Nicotinate-nucleotide dimethylbenzimidazole phosphoribosyltransferase (NNDMBRT), EC 2.4.2.21
   5,6-Dimethylbenzimidazole + Nicotinate D-ribonucleotide => N1-(5-Phospho-alpha-D-ribosyl)-5,6-dimethylbenzimidazole + proton + Nicotinate  (cytosol)
   Genes: HMPREF9346_RS14170 or WP_001166160.1

10. NAPRTase (NAPRT), EC 2.4.2.11
   proton + Nicotinate + 5-Phospho-alpha-D-ribose 1-diphosphate => Nicotinate D-ribonucleotide + Diphosphate  (cytosol)
   Genes: HMPREF9346_RS05610 or WP_001297200.1

11. Nicotinate D-Ribonucleotide Phosphohydrolase (NT5C), EC 3.1.3.-, 3.1.3.5
   Water + Nicotinate D-ribonucleotide => Nicotinate D-ribonucleoside + hydrogenphosphate  (cytosol)
   Genes: HMPREF9346_RS22840

12. nucleotide phosphatase (NP1_r), EC 2.4.2.1
   proton + Nicotinate + alpha-D-Ribose 1-phosphate <=> Nicotinate D-ribonucleoside + hydrogenphosphate  (cytosol)
   Genes: HMPREF9346_RS04575 or (WP_000084573.1 or WP_000224877.1)

13. L-aspartate oxidase (ASPO6), EC 1.4.3.16
   L-aspartate + O2 => Hydrogen peroxide + proton + Iminoaspartate  (cytosol)
   Genes: 679206.4.531.peg

14. NAD diphosphatase (NADDP), EC 3.6.1.22, 3.6.1.9
   Water + Nicotinamide adenine dinucleotide => AMP + 2 proton + NMN  (cytosol)
   Genes: WP_000708996.1

15. nicotinamide-nucleotide adenylyltransferase (NMNAT), EC 2.7.7.1, 2.7.7.18
   ATP + proton + NMN => Nicotinamide adenine dinucleotide + Diphosphate  (cytosol)
   Genes: HMPREF9346_RS04545 or HMPREF9346_RS10500

16. NMN phosphatase (NMNPH), EC 3.1.3.2
   ADP + proton + NMN => ATP + N-Ribosylnicotinamide  (cytosol)
   Genes: HMPREF9346_RS04545 or HMPREF9346_RS15270

17. Purine-Nucleoside Phosphorylase (PNP), EC 2.4.2.-, 2.4.2.1
   hydrogenphosphate + N-Ribosylnicotinamide <=> proton + Nicotinamide + alpha-D-Ribose 1-phosphate  (cytosol)
   Genes: HMPREF9346_RS04575 or (WP_000224877.1 or WP_000084573.1)

18. nicotinamidase (NNAM), EC 3.5.1.19
   Water + Nicotinamide => Nicotinate + Ammonium  (cytosol)
   Genes: HMPREF9346_RS09970

19. NAD Kinase (NADK), EC 2.7.1.23
   ATP + Nicotinamide adenine dinucleotide => ADP + proton + Nicotinamide adenine dinucleotide phosphate  (cytosol)
   Genes: HMPREF9346_RS01540

20. NAD kinase (dTTP) (NADK2), EC 2.7.1.23
   dTTP + Nicotinamide adenine dinucleotide => dTDP + proton + Nicotinamide adenine dinucleotide phosphate  (cytosol)
   Genes: HMPREF9346_RS01540

21. NADP phosphatase (NADPPPS), EC 3.1.3.-, 3.1.3.1, 3.1.3.2
   Water + Nicotinamide adenine dinucleotide phosphate => Nicotinamide adenine dinucleotide + hydrogenphosphate  (cytosol)
   Genes: WP_001336489.1

22. NAD(P) transhydrogenase (B-specific) (THD1), EC 1.6.1.1
   Nicotinamide adenine dinucleotide + Nicotinamide adenine dinucleotide phosphate - reduced <=> Nicotinamide adenine dinucleotide - reduced + Nicotinamide adenine dinucleotide phosphate  (cytosol)
   Genes: (WP_001120810.1 or HMPREF9346_RS0124720) or HMPREF9346_RS17210 or (HMPREF9346_RS17205 or WP_000014036.1)